One subsystem of SRR9274935.asm1 (Gibbons-Lab/2021_microbiome_course_data), a genome-scale metabolic model of an organism or community that the file does not name: 4 reactions and 1 gene.
The model file names no subsystems; reactions are grouped by the subsystem or pathway that their identifiers have in BiGG, VMH, KEGG or MetaCyc, so a group may be only a fragment of its pathway.

1. Hydroxymethylglutaryl CoA reductase, EC 1.1.1.34
   Coenzyme A + R Mevalonate + 2 Nicotinamide adenine dinucleotide phosphate <-> 2 H+ + Hydroxymethylglutaryl CoA + 2 Nicotinamide adenine dinucleotide phosphate - reduced  (cytosol)
   MetaNetX MNXR100659

2. Mevalonate kinase  atp, EC 2.7.1.36
   ATP + R Mevalonate -> R 5 Phosphomevalonate + ADP + H+  (cytosol)
   Genes: k141_16_6
   Rhea 17065, 17066; KEGG R02245; MetaNetX MNXR101495

3. Phosphomevalonate kinase, EC 2.7.4.2
   R 5 Phosphomevalonate + ATP -> R 5 Diphosphomevalonate + ADP  (cytosol)
   Rhea 16341, 16342; KEGG R03245; MetaNetX MNXR103043

4. Diphosphomevalonate decarboxylase, EC 4.1.1.33
   R 5 Diphosphomevalonate + ATP -> ADP + CO2 + Isopentenyl diphosphate + Phosphate  (cytosol)
   Rhea 23732, 23733; KEGG R01121; MetaNetX MNXR97776

Subsystem: Sterol Biosynthesis